One subsystem of KBase model GCF_001262715.1, a genome-scale metabolic model of Spiroplasma turonicum: 12 reactions and 6 genes.
The model file names no subsystems; reactions are grouped by the subsystem or pathway that their identifiers have in BiGG, VMH, KEGG or MetaCyc, so a group may be only a fragment of its pathway.

reaction | equation | compartment | EC | gene rule | PMID
dimethyallyl diphosphate:NADP+ oxidoreductase | NADPH + H+ + 1-Hydroxy-2-methyl-2-butenyl 4-diphosphate => H2O + NADP + DMAPP | cytosol | 1.17.1.2 | STURON_RS01580 | -
Dimethylallyl-diphosphate:isopentenyl-diphosphate | Isopentenyldiphosphate + DMAPP => PPi + H+ + Geranyldiphosphate | cytosol | 2.5.1.1 | - | -
Geranyl-diphosphate:isopentenyl-diphosphate geranyltrans-transferase | Isopentenyldiphosphate + Geranyldiphosphate => PPi + H+ + Farnesyldiphosphate | cytosol | 2.5.1.10 | - | -
Undecaprenyl diphosphate synthase | 8 Isopentenyldiphosphate + Farnesyldiphosphate <=> 8 PPi + 8 H+ + Bactoprenyl diphosphate | cytosol | 2.5.1.31 | STURON_RS01470 | -
(2E,6E)-farnesyl-diphosphate:isopentenyl-diphosphate farnesyltranstransferase (adding 3 isopentenyl units) | 3 Isopentenyldiphosphate + Farnesyldiphosphate => 3 PPi + 3 H+ + all-trans-Hexaprenyl diphosphate | cytosol | 2.5.1.83 | - | -
1-Deoxy-D-xylulose-5-phosphate isomeroreductase | NADP + 2-C-methyl-D-erythritol4-phosphate <=> NADPH + H+ + 1-deoxy-D-xylulose5-phosphate | cytosol | 1.1.1.267 | STURON_RS01480 | -
1-hydroxy-2-methyl-2-(E)-butenyl 4-diphosphate reductase (dmpp) | NADH + H+ + 1-Hydroxy-2-methyl-2-butenyl 4-diphosphate => H2O + NAD + DMAPP | cytosol | 1.17.1.2 | STURON_RS01580 | -
isopentenyl-diphosphate:NAD+ oxidoreductase | NADH + H+ + 1-Hydroxy-2-methyl-2-butenyl 4-diphosphate => H2O + NAD + Isopentenyldiphosphate | cytosol | 1.17.1.2 | STURON_RS01580 | -
CTP: 2-C-Methyl-D-erythritol 4-phosphate cytidylyltransferase | CTP + 2-C-methyl-D-erythritol4-phosphate <=> PPi + 4--cytidine5-diphospho-2-C-methyl-D-erythritol | cytosol | 2.7.7.60 | STURON_RS00105 | -
ATP:4-(Cytidine 5'-diphospho)-2-C-methyl-D-erythritol 2-phosphotransferase | ATP + 4--cytidine5-diphospho-2-C-methyl-D-erythritol <=> ADP + H+ + 2-phospho-4--cytidine5-diphospho-2-C-methyl-D-erythritol | cytosol | 2.7.1.148 | STURON_RS05530 | -
2-Phospho-4-(cytidine 5'-diphospho)-2-C-methyl-D-erythritol CMP-lyase (cyclizing) | 2-phospho-4--cytidine5-diphospho-2-C-methyl-D-erythritol <=> CMP + 2-C-methyl-D-erythritol2-4-cyclodiphosphate | cytosol | 4.6.1.12 | STURON_RS05440 | -
isopentenyl-diphosphate:NAD(P)+ oxidoreductase | NADPH + H+ + 1-Hydroxy-2-methyl-2-butenyl 4-diphosphate => H2O + NADP + Isopentenyldiphosphate | cytosol | 1.17.1.2 | STURON_RS01580 | -

Subsystem: Terpenoid backbone biosynthesis